Path2Models BMID000000141041: Toluene degradation
Organism: Scheffersomyces stipitis (strain ATCC 58785 / CBS 6054 / NBRC 10063 / NRRL Y-11545)
1 reaction and 1 gene.
The model assigns no subsystems; reactions are grouped by the KEGG pathway of their KEGG reaction, so a group may be only a fragment of its pathway. Arrows are two-way because the pipeline did not curate directions.

1. R07663 (MNXR17448_i), EC 1.14.13.-
   dioxygen + toluene-4-sulfonate <-> sulfate + 4-methylphenol  (intracellular)
   Genes: PICST_29411
   KEGG R07663